Riboflavin metabolism - Cyanobacterium endosymbiont of Epithemia turgida
KEGG pathway ceo00740
Organism: Cyanobacterium endosymbiont of Epithemia turgida (Prokaryotes > Bacteria > Cyanobacteriota > unclassified Cyanobacteria)
Derived from the reference map by orthology, which does not show that the pathway is active here.
Class: Metabolism > Metabolism of cofactors and vitamins

Riboflavin biosynthesis, plants and bacteria, GTP => riboflavin/FMN/FAD (module M00125, partly present):
1) GTP => 2,5-Diamino-6-(5-phospho-D-ribosylamino)pyrimidin-4(3H)-one. GTP + 4 H2O <=> Formate + 2,5-Diamino-6-(5-phospho-D-ribosylamino)pyrimidin-4(3H)-one + 2 Orthophosphate (R00425, EC 3.5.4.25). Catalysed by 3,4-dihydroxy 2-butanone 4-phosphate synthase / GTP cyclohydrolase II: ETSB_1645.
2) 2,5-Diamino-6-(5-phospho-D-ribosylamino)pyrimidin-4(3H)-one => 5-Amino-6-(5'-phosphoribosylamino)uracil. 2,5-Diamino-6-(5-phospho-D-ribosylamino)pyrimidin-4(3H)-one + H2O <=> 5-Amino-6-(5'-phosphoribosylamino)uracil + Ammonia (R03459, EC 3.5.4.26). Catalysed by diaminohydroxyphosphoribosylaminopyrimidine deaminase / 5-amino-6-(5-phosphoribosylamino)uracil reductase: ribD (ETSB_0748).
3) 5-Amino-6-(5'-phosphoribosylamino)uracil => 5-Amino-6-(5'-phospho-D-ribitylamino)uracil. 5-Amino-6-(5'-phospho-D-ribitylamino)uracil + NADP+ <=> 5-Amino-6-(5'-phosphoribosylamino)uracil + NADPH + H+ (R03458, EC 1.1.1.193). Catalysed by diaminohydroxyphosphoribosylaminopyrimidine deaminase / 5-amino-6-(5-phosphoribosylamino)uracil reductase: ribD.
4) 5-Amino-6-(5'-phospho-D-ribitylamino)uracil => 5-Amino-6-(1-D-ribitylamino)uracil. Reaction R07280. No gene is listed for this step.
5) New starting compound: D-Ribulose 5-phosphate => L-3,4-Dihydroxybutan-2-one 4-phosphate. D-Ribulose 5-phosphate <=> L-3,4-Dihydroxybutan-2-one 4-phosphate + Formate (R07281, EC 4.1.99.12). Catalysed by 3,4-dihydroxy 2-butanone 4-phosphate synthase / GTP cyclohydrolase II: ETSB_1645.
6) 5-Amino-6-(1-D-ribitylamino)uracil + L-3,4-Dihydroxybutan-2-one 4-phosphate => 6,7-Dimethyl-8-(D-ribityl)lumazine. 5-Amino-6-(1-D-ribitylamino)uracil + L-3,4-Dihydroxybutan-2-one 4-phosphate <=> 6,7-Dimethyl-8-(D-ribityl)lumazine + 2 H2O + Orthophosphate (R04457, EC 2.5.1.78). Catalysed by 6,7-dimethyl-8-ribityllumazine synthase: ribH (ETSB_1026).
7) 6,7-Dimethyl-8-(D-ribityl)lumazine => Riboflavin. 2 6,7-Dimethyl-8-(D-ribityl)lumazine <=> Riboflavin + 5-Amino-6-(1-D-ribitylamino)uracil (R00066, EC 2.5.1.9). Catalysed by riboflavin synthase: ribC (ETSB_0242).
8) Riboflavin => FMN. ATP + Riboflavin <=> ADP + FMN (R00549, EC 2.7.1.26). Catalysed by riboflavin kinase / FMN adenylyltransferase: ribF (ETSB_1635).
9) FMN => FAD. ATP + FMN <=> Diphosphate + FAD (R00161, EC 2.7.7.2). Catalysed by riboflavin kinase / FMN adenylyltransferase: ribF.

Further reactions:
Dimethylallyl phosphate + Reduced FMN => Prenylated FMNH2. Dimethylallyl phosphate + Reduced FMN <=> Prenylated FMNH2 + Orthophosphate (R11225, EC 2.5.1.129). Catalysed by flavin prenyltransferase: ETSB_0387.
